SRR22360817_bin.27 (ParkinsonLab/Chicken_microbiome): 4-deoxy-L-threo-hex-4-enopyranuronate degradation
Organism: an organism or community that the file does not name
3 reactions and 2 genes.

reaction | equation | compartment | EC | gene rule | PMID
ATP:2-dehydro-3-deoxy-D-gluconate 6-phosphotransferase | ATP + 2-keto-3-deoxygluconate -> H+ + ADP + 2-Keto-3-deoxy-6-phosphogluconate | cytosol | 2.7.1.178, 2.7.1.45 | k141_206183_4187_5080 | -
2-Dehydro-3-deoxy-D-gluconate:NAD+ 5-oxidoreductase | NAD + 2-keto-3-deoxygluconate <-> H+ + NADH + 2,5-Diketo-3-deoxy-D-gluconate | cytosol | 1.1.1.125 | k141_158003_11813_12586 | -
ATP:2-dehydro-3-deoxy-D-gluconate 6-phosphotransferase | ATP + 2-keto-3-deoxygluconate -> H+ + ADP + 2-Dehydro-3-deoxy-D-galactonate 6-phosphate | cytosol | 2.7.1.178, 2.7.1.45 | k141_206183_4187_5080 | -